Path2Models BMID000000142832: Carbon fixation pathways in prokaryotes
Organism: Cyanobacterium aponinum (strain PCC 10605)
19 reactions and 28 genes.
The model assigns no subsystems; reactions are grouped by the KEGG pathway of their KEGG reaction, so a group may be only a fragment of its pathway. Arrows are two-way because the pipeline did not curate directions.

1. Succinate:CoA ligase (ADP-forming), EC 6.2.1.4, 6.2.1.5
   ADP + phosphate + succinyl-CoA(5-) <-> CoA + succinate(2-) + ATP  (intracellular)
   Genes: Cyan10605_0749 or Cyan10605_1126

2. Succinate:(acceptor) oxidoreductase, EC 1.3.5.1, 1.3.99.1
   H(+) + succinate(2-) + FAD <-> H(+) + FADH2 + fumarate(2-)  (intracellular)
   Genes: Cyan10605_0761 or Cyan10605_2763

3. (S)-malate hydro-lyase (fumarate-forming), EC 4.2.1.2
   H2O + fumarate(2-) <-> (S)-malate  (intracellular)
   Genes: Cyan10605_1183

4. succinyl-CoA:malate CoA-transferase, EC 2.8.3.-
   succinyl-CoA(5-) + (S)-malate <-> (S)-malyl-CoA + succinate(2-)  (intracellular)
   Genes: Cyan10605_0749 or Cyan10605_1126

5. isocitrate hydro-lyase (cis-aconitate-forming), EC 4.2.1.3
   H2O + cis-aconitate(3-) <-> isocitrate(3-)  (intracellular)
   Genes: Cyan10605_1642

6. Isocitrate:NADP+ oxidoreductase (decarboxylating), EC 1.1.1.42
   CO(2) + 2-oxoglutarate + NADPH <-> NADP(+) + isocitrate(3-)  (intracellular)
   Genes: Cyan10605_1881

7. 5,10-methylenetetrahydrofolate:NADP+ oxidoreductase, EC 1.5.1.5
   (6R)-5,10-methylenetetrahydrofolate + NADP(+) <-> (6R)-5,10-methenyltetrahydrofolate + NADPH  (intracellular)
   Genes: Cyan10605_1232

8. 5,10-Methenyltetrahydrofolate 5-hydrolase (decyclizing), EC 3.5.4.9, 6.3.4.3
   H2O + (6R)-5,10-methenyltetrahydrofolate <-> H(+) + 10-formyltetrahydrofolate(2-)  (intracellular)
   Genes: Cyan10605_1232

9. Formate:tetrahydrofolate ligase (ADP-forming), EC 3.5.4.9, 6.3.4.3
   ATP + formate + (6S)-5,6,7,8-tetrahydrofolate <-> 10-formyltetrahydrofolate(2-) + ADP + phosphate  (intracellular)
   Genes: Cyan10605_2293 or Cyan10605_2589

10. citrate hydro-lyase (cis-aconitate-forming), EC 4.2.1.3, 4.2.1.4
   H2O + cis-aconitate(3-) <-> citrate  (intracellular)
   Genes: Cyan10605_1642

11. acetyl-CoA:oxaloacetate C-acetyltransferase [(pro-S)-carboxymethyl-forming, ADP-phosphorylating], EC 2.3.3.8, 4.1.3.6
   CoA + citrate + ATP <-> acetyl-CoA(4-) + oxaloacetate + ADP + phosphate  (intracellular)
   Genes: Cyan10605_0126

12. Acetate:CoA ligase (AMP-forming), EC 6.2.1.1
   diphosphate(3-) + AMP + acetyl-CoA(4-) <-> CoA + acetate + ATP  (intracellular)
   Genes: Cyan10605_1601

13. ATP:acetate phosphotransferase, EC 2.7.2.1, 2.7.2.15
   acetyl phosphate(2-) + ADP <-> acetate + ATP  (intracellular)
   Genes: Cyan10605_1703

14. Acetyl-CoA:carbon-dioxide ligase (ADP-forming), EC 6.4.1.2
   H(+) + malonyl-CoA(5-) + ADP + phosphate <-> acetyl-CoA(4-) + ATP + bicarbonate  (intracellular)
   Genes: Cyan10605_0454 or Cyan10605_1842 or Cyan10605_2502 or Cyan10605_2579

15. pyruvate:ferredoxin 2-oxidoreductase (CoA-acetylating), EC 1.2.7.-, 1.2.7.1
   H(+) + CO(2) + reduced ferredoxin + acetyl-CoA(4-) <-> CoA + oxidized ferredoxin + pyruvate  (intracellular)
   Genes: Cyan10605_1421 or Cyan10605_1726 or Cyan10605_1890 or Cyan10605_2734 or Cyan10605_3401

16. 2-oxoglutarate:ferredoxin oxidoreductase (decarboxylating), EC 1.2.7.3
   2 H(+) + CO(2) + 2 reduced ferredoxin + succinyl-CoA(5-) <-> CoA + 2 oxidized ferredoxin + 2-oxoglutarate  (intracellular)
   Genes: Cyan10605_1726

17. ATP:pyruvate,water phosphotransferase, EC 2.7.9.2
   H2O + pyruvate + ATP <-> 2 H(+) + AMP + phosphoenolpyruvate + phosphate  (intracellular)
   Genes: Cyan10605_2439 or Cyan10605_3245 or Cyan10605_0169 or Cyan10605_1526

18. phosphate:oxaloacetate carboxy-lyase (adding phosphate;phosphoenolpyruvate-forming), EC 4.1.1.31
   H(+) + oxaloacetate + phosphate <-> CO(2) + H2O + phosphoenolpyruvate  (intracellular)
   Genes: Cyan10605_2593

19. 5-methyltetrahydrofolate:NAD+ oxidoreductase, EC 1.5.1.20
   H(+) + NADH(2-) + (6R)-5,10-methylenetetrahydrofolate <-> 5-methyltetrahydrofolate(2-) + NAD(+)  (intracellular)
   Genes: Cyan10605_0138